Aminobenzoate degradation in Pantoea ananatis LMG 5342
Subsystem of Path2Models BMID000000140822, a genome-scale metabolic model of Pantoea ananatis LMG 5342. It holds 7 reactions and 8 genes.
The model assigns no subsystems; reactions are grouped by the KEGG pathway of their KEGG reaction, so a group may be only a fragment of its pathway. Arrows are two-way because the pipeline did not curate directions.

reaction | equation | compartment | EC | gene rule | PMID
MNXR1863_i: (S)-3-Hydroxybutanoyl-CoA hydro-lyase | H2O + crotonoyl-CoA(4-) ⇌ (S)-3-hydroxybutanoyl-CoA(4-) | intracellular | 4.2.1.-, 4.2.1.116, 4.2.1.17, 4.2.1.55 | PANA5342_1361 or PANA5342_4226 or MetaCyc_GJWO_2171_MONOMER | -
MNXR6332_i: 4-Nitrophenyl phosphate phosphohydrolase | H2O + 4-nitrophenyl phosphate ⇌ H(+) + 4-nitrophenolate + phosphate | intracellular | 3.1.3.1, 3.1.3.2, 3.1.3.41 | PANA5342_2287 or PANA5342_3343 | -
MNXR59877_i: R05548 | H2O + paraoxon ⇌ 2 H(+) + diethylphosphate + 4-nitrophenolate | intracellular | 3.1.8.1 | MetaCyc_GJWO_3860_MONOMER | -
MNXR36186_i: R05486 | H2O + diethylthiophosphate ⇌ H(+) + diethylphosphate + hydrogen sulfide | intracellular | - | - | -
MNXR16090_i: R05421 | H2O + parathion ⇌ 2 H(+) + diethylthiophosphate + 4-nitrophenolate | intracellular | 3.1.8.1 | MetaCyc_GJWO_3860_MONOMER | -
MNXR59251_i: Benzoyl phosphate phosphohydrolase | H2O + Benzoyl phosphate ⇌ 2 H(+) + benzoate + phosphate | intracellular | 3.6.1.7 | PANA5342_2874 | -
MNXR9744_i: benzoate:CoA ligase (AMP-forming) | diphosphate(3-) + AMP + benzoyl-CoA ⇌ CoA + benzoate + ATP | intracellular | 6.2.1.25 | MetaCyc_GJWO_2078_MONOMER | -